One carbon pool by folate in Rickettsia conorii str. Malish 7
Subsystem of 272944.4 (emmamglass/ProbioticsAndWomensHealth), a genome-scale metabolic model of Rickettsia conorii str. Malish 7. It holds 11 reactions and 7 genes.
The model file names no subsystems; reactions are grouped by the subsystem or pathway that their identifiers have in BiGG, VMH, KEGG or MetaCyc, so a group may be only a fragment of its pathway.
The model names genes by KEGG entries, such as bbgw:UT28_C0001G0808. These are probably homologs, not this organism's own genes.

- 10-Formyltetrahydrofolate + L-Methionyl-tRNA <=> Tetrahydrofolate + N-Formylmethionyl-tRNA + H+ in the cytosol. 10-Formyltetrahydrofolate:L-methionyl-tRNA N-formyltransferase (EC 2.1.2.9), encoded by bbgw:UT28_C0001G0808 or rco:RC0279 or tmr:Tmar_0918.
- Folate + 2 NADPH + 2 H+ <=> 2 NADP + Tetrahydrofolate in the cytosol. 5,6,7,8-Tetrahydrofolate:Nadp+ Oxidoreductase (EC 1.5.1.3), encoded by rco:RC0034.
- NADP + Tetrahydrofolate <=> NADPH + H+ + Dihydrofolate in the cytosol. 5,6,7,8-tetrahydrofolate:NADP+ oxidoreductase (EC 1.5.1.3), encoded by rco:RC0034.
- Dihydrofolate + NAD <=> NADH + H+ + Folate in the cytosol. Dihydrofolate:NAD+ oxidoreductase (EC 1.5.1.3), encoded by rco:RC0034.
- 2 NAD + Tetrahydrofolate <=> 2 NADH + 2 H+ + Folate in the cytosol. 5,6,7,8-Tetrahydrofolate:NAD+ oxidoreductase (EC 1.5.1.3), encoded by rco:RC0034.
- NADP + Dihydrofolate <=> NADPH + H+ + Folate in the cytosol. Dihydrofolate:NADP+ oxidoreductase (EC 1.5.1.3), encoded by rco:RC0034.
- NADH + H+ + Dihydrofolate <=> NAD + Tetrahydrofolate in the cytosol. 5,6,7,8-Tetrahydrofolate:NAD+ oxidoreductase (EC 1.5.1.3), encoded by rco:RC0034.
- H+ + 10-Formyltetrahydrofolate <=> 5-10-Methenyltetrahydrofolate + H2O in the cytosol. Methenyltetrahydrofolate Cyclohydrolase (EC 3.5.4.9), encoded by rco:RC0636.
- NADPH + 5-10-Methenyltetrahydrofolate <=> NADP + 5-10-Methylenetetrahydrofolate in the cytosol. Methylenetetrahydrofolate Dehydrogenase (Nadp+) (EC 1.5.1.5), encoded by rco:RC0636.
- 5-Formyltetrahydrofolate + ATP => ADP + Phosphate + 5-10-Methenyltetrahydrofolate in the cytosol. 5-Formyltetrahydrofolate Cyclo-Ligase (EC 6.3.3.2), encoded by rco:RC0694.
- H+ + 5-Formyltetrahydrofolate => H2O + 5-10-Methenyltetrahydrofolate in the cytosol. RXN-6321 (EC 2.1.2.10), encoded by haq:DU484_17770.